One subsystem of Path2Models BMID000000142625, a genome-scale metabolic model of Staphylococcus aureus (strain TW20 / 0582): 15 reactions and 14 genes.
The model assigns no subsystems; reactions are grouped by the KEGG pathway of their KEGG reaction, so a group may be only a fragment of its pathway. Arrows are two-way because the pipeline did not curate directions.

1. acetyl-CoA:acetoacetyl-CoA C-acetyltransferase (thioester-hydrolysing, carboxymethyl-forming), EC 2.3.3.10, 4.1.3.5
   H(+) + CoA + (3S)-3-hydroxy-3-methylglutaryl-CoA(5-) <-> acetoacetyl-CoA(4-) + H2O + acetyl-CoA(4-)  (intracellular)
   Genes: SATW20_26680
   KEGG R01978

2. Acetyl-CoA:acetyl-CoA C-acetyltransferase, EC 2.3.1.16, 2.3.1.9
   CoA + acetoacetyl-CoA(4-) <-> 2 acetyl-CoA(4-)  (intracellular)
   Genes: SATW20_04220 or SATW20_06450
   KEGG R00238

3. ATP:4-(Cytidine 5'-diphospho)-2-C-methyl-D-erythritol 2-phosphotransferase, EC 2.7.1.148
   H(+) + 4-CDP-2-C-methyl-D-erythritol 2-phosphate + ADP <-> 4-CDP-2-C-methyl-D-erythritol(2-) + ATP  (intracellular)
   Genes: SATW20_05630
   KEGG R05634

4. CTP: 2-C-Methyl-D-erythritol 4-phosphate cytidylyltransferase, EC 2.7.7.60
   H(+) + diphosphate(3-) + 4-CDP-2-C-methyl-D-erythritol(2-) <-> H(+) + 2-C-methyl-D-erythritol 4-phosphate(2-) + CTP(3-)  (intracellular)
   Genes: SATW20_02530 or SATW20_02570
   KEGG R05633

5. (R)-Mevalonate:NAD+ oxidoreductase (CoA-acetylating), EC 1.1.1.88
   2 H(+) + 2 NADH(2-) + (3S)-3-hydroxy-3-methylglutaryl-CoA(5-) <-> CoA + (R)-mevalonate + 2 NAD(+)  (intracellular)
   Genes: SATW20_26670
   KEGG R02081

6. ATP:(R)-mevalonate 5-phosphotransferase, EC 2.7.1.36
   H(+) + (R)-5-phosphonatomevalonate(3-) + ADP <-> ATP + (R)-mevalonate  (intracellular)
   Genes: SATW20_06590
   KEGG R02245

7. (R)-Mevalonate:NADP+ oxidoreductase (CoA acylating), EC 1.1.1.34
   2 H(+) + (3S)-3-hydroxy-3-methylglutaryl-CoA(5-) + 2 NADPH <-> CoA + (R)-mevalonate + 2 NADP(+)  (intracellular)
   Genes: SATW20_26670
   KEGG R02082

8. Isopentenyl-diphosphate delta3-delta2-isomerase, EC 5.3.3.2
   Dimethylallyl diphosphate <-> Isopentenyl diphosphate  (intracellular)
   Genes: SATW20_24770
   KEGG R01123

9. ATP:(R)-5-diphosphomevalonate carboxy-lyase (adding ATP; isopentenyl-diphosphate-forming), EC 4.1.1.33
   H(+) + CO(2) + ADP + Isopentenyl diphosphate + phosphate <-> ATP + (R)-Mevalonate-5-diphosphate  (intracellular)
   Genes: SATW20_06600
   KEGG R01121

10. ATP:(R)-5-phosphomevalonate phosphotransferase, EC 2.7.4.2
   (R)-Mevalonate-5-diphosphate + ADP <-> H(+) + ATP + (R)-5-phosphonatomevalonate(3-)  (intracellular)
   Genes: SATW20_06610
   KEGG R03245

11. GPPSYN-RXN, EC 2.5.1.1, 2.5.1.10, 2.5.1.29
   Dimethylallyl diphosphate + Isopentenyl diphosphate <-> Geranyl diphosphate + diphosphate(3-)  (intracellular)
   Genes: SATW20_15180
   KEGG R01658

12. Geranyl-diphosphate:isopentenyl-diphosphate geranyltrans-transferase, EC 2.5.1.1, 2.5.1.10, 2.5.1.29
   Geranyl diphosphate + Isopentenyl diphosphate <-> diphosphate(3-) + Farnesyl diphosphate  (intracellular)
   Genes: SATW20_15180
   KEGG R02003

13. (2E,6E)-farnesyl-diphosphate:isopentenyl-diphosphate cistransferase (adding 8 isopentenyl units), EC 2.5.1.31
   Farnesyl diphosphate + 8 Isopentenyl diphosphate <-> 8 diphosphate(3-) + Undecaprenyl diphosphate  (intracellular)
   Genes: SATW20_12540
   KEGG R06447

14. trans,trans-Farnesyl-diphosphate:isopentenyl-diphosphate farnesyltranstransferase, EC 2.5.1.29
   Farnesyl diphosphate + Isopentenyl diphosphate <-> diphosphate(3-) + Geranylgeranyl diphosphate  (intracellular)
   Genes: SATW20_15180
   KEGG R02061

15. (2E,6E)-farnesyl-diphosphate:isopentenyl-diphosphate farnesyltranstransferase (adding 4 isopentenyl units), EC 2.5.1.30
   Farnesyl diphosphate + 4 Isopentenyl diphosphate <-> 4 diphosphate(3-) + all-trans-Heptaprenyl diphosphate  (intracellular)
   Genes: SATW20_14670
   KEGG R09247

Genes: SATW20_04220, SATW20_06450, SATW20_26680, SATW20_02530, SATW20_02570, SATW20_05630, SATW20_06590, SATW20_26670, SATW20_24770, SATW20_06600, SATW20_06610, SATW20_15180, SATW20_12540, SATW20_14670

Subsystem: Terpenoid backbone biosynthesis